# Alanine, aspartate and glutamate metabolism - Escherichia coli O7:K1 IAI39 (ExPEC)
KEGG pathway ect00250
Organism: Escherichia coli O7:K1 IAI39 (ExPEC) (Prokaryotes > Bacteria > Enterobacteria > Escherichia)
Genes are placed on KEGG's reference pathway by orthology. The organism may not use every step.
Class: Metabolism > Amino acid metabolism

[GABA (gamma-Aminobutyrate) shunt (module M00027, complete in this genome)]
1. L-Glutamate => 4-Aminobutanoate. L-Glutamate <=> 4-Aminobutanoate + CO2 (R00261, EC 4.1.1.15). Catalysed by glutamate decarboxylase: gadB (ECIAI39_1758), gadA (ECIAI39_4020).
2. 4-Aminobutanoate <=> Succinate semialdehyde. 4-Aminobutanoate + 2-Oxoglutarate <=> Succinate semialdehyde + L-Glutamate (R01648, EC 2.6.1.19). Catalysed by 4-aminobutyrate aminotransferase: puuE (ECIAI39_1653); 4-aminobutyrate aminotransferase / (S)-3-amino-2-methylpropionate transaminase / 5-aminovalerate transaminase: gabT (ECIAI39_2848).
3. Succinate semialdehyde => Succinate. Succinate semialdehyde + NAD+ + H2O <=> Succinate + NADH + H+ (R00713, EC 1.2.1.16, 1.2.1.24). Catalysed by succinate-semialdehyde dehydrogenase / glutarate-semialdehyde dehydrogenase: gabD (ECIAI39_2847); succinate-semialdehyde dehydrogenase: yneI (ECIAI39_1789). Alternatively: Succinate semialdehyde + NADP+ + H2O <=> Succinate + NADPH + H+ (R00714, EC 1.2.1.16, 1.2.1.79). Catalysed by succinate-semialdehyde dehydrogenase / glutarate-semialdehyde dehydrogenase: gabD; succinate-semialdehyde dehydrogenase: yneI.

[Further reactions]
L-Glutamate <=> Ammonia + 2-Oxoglutarate. L-Glutamate + NADP+ + H2O <=> 2-Oxoglutarate + Ammonia + NADPH + H+ (R00248, EC 1.4.1.13, 1.4.1.4). Catalysed by glutamate dehydrogenase (NADP+): gdhA (ECIAI39_1294); glutamate synthase (NADPH) large chain: gltB (ECIAI39_3707); glutamate synthase (NADPH) small chain: gltD (ECIAI39_3708).
L-Glutamine + 2-Oxoglutarate => L-Glutamate. 2 L-Glutamate + NADP+ <=> L-Glutamine + 2-Oxoglutarate + NADPH + H+ (R00114, EC 1.4.1.13). Catalysed by glutamate synthase (NADPH) large chain: gltB; glutamate synthase (NADPH) small chain: gltD.
L-Glutamate => L-Glutamine. ATP + L-Glutamate + Ammonia <=> ADP + Orthophosphate + L-Glutamine (R00253, EC 6.3.1.2). Catalysed by glutamine synthetase: glnA (ECIAI39_3131).
L-Glutamine => Ammonia + L-Glutamate. L-Glutamine + H2O <=> L-Glutamate + Ammonia (R00256, EC 3.5.1.2, 6.3.5.5). Catalysed by glutaminase: yneH (ECIAI39_1788); carbamoyl-phosphate synthase large subunit: carB (ECIAI39_0034); carbamoyl-phosphate synthase small subunit: carA (ECIAI39_0033).
L-Glutamine => Carbamoyl phosphate. 2 ATP + L-Glutamine + HCO3- + H2O <=> 2 ADP + Orthophosphate + L-Glutamate + Carbamoyl phosphate (R00575, EC 6.3.5.5). Catalysed by carbamoyl-phosphate synthase large subunit: carB; carbamoyl-phosphate synthase small subunit: carA.
2-Oxoglutaramate => 2-Oxoglutarate. 2-Oxoglutaramate + H2O <=> 2-Oxoglutarate + Ammonia (R00269, EC 3.5.1.3). Catalysed by omega-amidase: yafV (ECIAI39_0433).
L-Glutamine => D-Glucosamine 6-phosphate. L-Glutamine + D-Fructose 6-phosphate <=> L-Glutamate + D-Glucosamine 6-phosphate (R00768, EC 2.6.1.16). Catalysed by glutamine---fructose-6-phosphate transaminase (isomerizing): glmS (ECIAI39_4333).
L-Glutamine => 5-Phosphoribosylamine. 5-Phosphoribosylamine + Diphosphate + L-Glutamate <=> L-Glutamine + 5-Phospho-alpha-D-ribose 1-diphosphate + H2O (R01072, EC 2.4.2.14). Catalysed by amidophosphoribosyltransferase: purF (ECIAI39_2461).
(S)-1-Pyrroline-5-carboxylate <=> L-Glutamate. (S)-1-Pyrroline-5-carboxylate + NAD+ + 2 H2O <=> L-Glutamate + NADH + H+ (R00707, EC 1.2.1.88). Catalysed by RHH-type transcriptional regulator, proline utilization regulon repressor / proline dehydrogenase / delta 1-pyrroline-5-carboxylate dehydrogenase: putA (ECIAI39_2141).
(S)-1-Pyrroline-5-carboxylate <=> L-Glutamate. (S)-1-Pyrroline-5-carboxylate + NADP+ + 2 H2O <=> L-Glutamate + NADPH + H+ (R00708, EC 1.2.1.88). Catalysed by RHH-type transcriptional regulator, proline utilization regulon repressor / proline dehydrogenase / delta 1-pyrroline-5-carboxylate dehydrogenase: putA.
L-Alanine <=> Pyruvate. L-Alanine + 2-Oxoglutarate <=> Pyruvate + L-Glutamate (R00258, EC 2.6.1.2). Catalysed by alanine-synthesizing transaminase: yfbQ (ECIAI39_2437).
2-Oxosuccinamate => Oxaloacetate. 2-Oxosuccinamate + H2O <=> Oxaloacetate + Ammonia (R00348, EC 3.5.1.3). Catalysed by omega-amidase: yafV.
L-Aspartate <=> Oxaloacetate. L-Aspartate + 2-Oxoglutarate <=> Oxaloacetate + L-Glutamate (R00355, EC 2.6.1.1). Catalysed by aspartate aminotransferase: aspC (ECIAI39_2219).
L-Aspartate => Oxaloacetate. L-Aspartate + H2O + Oxygen <=> Oxaloacetate + Ammonia + Hydrogen peroxide (R00357, EC 1.4.3.16). Catalysed by L-aspartate oxidase: nadB (ECIAI39_2779).
L-Aspartate => L-Asparagine. ATP + L-Aspartate + Ammonia <=> AMP + Diphosphate + L-Asparagine (R00483, EC 6.3.1.1). Catalysed by aspartate--ammonia ligase: asnA (ECIAI39_4348).
L-Asparagine => L-Aspartate. L-Asparagine + H2O <=> L-Aspartate + Ammonia (R00485, EC 3.5.1.1). Catalysed by L-asparaginase: ansA (ECIAI39_1288), ansB (ECIAI39_3381); L-asparaginase / beta-aspartyl-peptidase: iaaA (ECIAI39_0805).
L-Aspartate => Fumarate. L-Aspartate <=> Fumarate + Ammonia (R00490, EC 4.3.1.1). Catalysed by aspartate ammonia-lyase: aspA (ECIAI39_4604).
L-Aspartate <=> L-Asparagine. ATP + L-Aspartate + L-Glutamine + H2O <=> AMP + Diphosphate + L-Asparagine + L-Glutamate (R00578, EC 6.3.5.4). Catalysed by asparagine synthase (glutamine-hydrolysing): asnB (ECIAI39_0631).
L-Aspartate => N6-(1,2-Dicarboxyethyl)-AMP. GTP + IMP + L-Aspartate <=> GDP + Orthophosphate + N6-(1,2-Dicarboxyethyl)-AMP (R01135, EC 6.3.4.4). Catalysed by adenylosuccinate synthase: purA (ECIAI39_4642).
N6-(1,2-Dicarboxyethyl)-AMP => Fumarate. N6-(1,2-Dicarboxyethyl)-AMP <=> Fumarate + AMP (R01083, EC 4.3.2.2). Catalysed by adenylosuccinate lyase: purB (ECIAI39_2006).
L-Aspartate => N-Carbamoyl-L-aspartate. Carbamoyl phosphate + L-Aspartate <=> Orthophosphate + N-Carbamoyl-L-aspartate (R01397, EC 2.1.3.2). Catalysed by aspartate carbamoyltransferase catalytic subunit: pyrB (ECIAI39_4720); aspartate carbamoyltransferase regulatory subunit: pyrI (ECIAI39_4719).
L-Aspartate => N-(L-Arginino)succinate. ATP + L-Citrulline + L-Aspartate <=> AMP + Diphosphate + N-(L-Arginino)succinate (R01954, EC 6.3.4.5). Catalysed by argininosuccinate synthase: argG (ECIAI39_3668).
N-(L-Arginino)succinate => Fumarate. N-(L-Arginino)succinate <=> Fumarate + L-Arginine (R01086, EC 4.3.2.1). Catalysed by argininosuccinate lyase: argH (ECIAI39_3029).

[Compounds on the reference map, across all species]
Ammonia; Pyruvate; L-Glutamate; 2-Oxoglutarate; Oxaloacetate; L-Alanine; Succinate; L-Aspartate; L-Glutamine; Fumarate; L-Asparagine; Citrate; Carbamoyl phosphate; Succinate semialdehyde; 4-Aminobutanoate; D-Glucosamine 6-phosphate; D-Aspartate; N-Carbamoyl-L-aspartate; 2-Oxoglutaramate; N-Acetyl-L-aspartate; 2-Oxosuccinamate; 5-Phosphoribosylamine; N-(L-Arginino)succinate; N6-(1,2-Dicarboxyethyl)-AMP; (S)-1-Pyrroline-5-carboxylate; N-Acetylaspartylglutamate; beta-Citryl-L-glutamate; N-Acetylaspartylglutamylglutamate

[Modules complete in this genome]
GABA (gamma-Aminobutyrate) shunt (M00027)

[Related pathways]
Glycolysis / Gluconeogenesis; Citrate cycle (TCA cycle); Arginine biosynthesis; Purine metabolism; Pyrimidine metabolism; Glycine, serine and threonine metabolism; Monobactam biosynthesis; Lysine biosynthesis; Arginine and proline metabolism; Histidine metabolism; beta-Alanine metabolism; Cyanoamino acid metabolism; D-Amino acid metabolism; Glutathione metabolism; Amino sugar and nucleotide sugar metabolism; Pyruvate metabolism; Glyoxylate and dicarboxylate metabolism; Butanoate metabolism; C5-Branched dibasic acid metabolism; Nicotinate and nicotinamide metabolism; Pantothenate and CoA biosynthesis; Porphyrin metabolism; Nitrogen metabolism
